Pathway: Purine metabolism - Cryptococcus deneoformans B-3501A
KEGG pathway cnb00230
Organism: Cryptococcus deneoformans B-3501A (Eukaryotes > Fungi > Basidiomycetes > Tremellomycetes)
Derived from the reference map by orthology, which does not show that the pathway is active here.
Class: Metabolism > Nucleotide metabolism

Adenine ribonucleotide biosynthesis, IMP => ADP,ATP (module M00049, complete in this genome)
(1) IMP => N6-(1,2-Dicarboxyethyl)-AMP. GTP + IMP + L-Aspartate <=> GDP + Orthophosphate + N6-(1,2-Dicarboxyethyl)-AMP (R01135, EC 6.3.4.4). Catalysed by adenylosuccinate synthase: CNBC2420.
(2) N6-(1,2-Dicarboxyethyl)-AMP => AMP. N6-(1,2-Dicarboxyethyl)-AMP <=> Fumarate + AMP (R01083, EC 4.3.2.2). Catalysed by adenylosuccinate lyase: CNBG1690.
(3) AMP <=> ADP. ATP + AMP <=> 2 ADP (R00127, EC 2.7.4.3). Catalysed by adenylate kinase: CNBK0080; adenylate kinase: CNBL2420. Alternatively: Nucleoside triphosphate + AMP <=> NDP + ADP (R00333, EC 2.7.4.10). Catalysed by nucleoside-triphosphate--adenylate kinase: CNBD6050.
(4) ADP <=> ATP. ATP + NDP <=> ADP + Nucleoside triphosphate (R00331, EC 2.7.4.6). Catalysed by nucleoside-diphosphate kinase: CNBE2630, CNBJ3320.

Guanine ribonucleotide biosynthesis, IMP => GDP,GTP (module M00050, complete in this genome)
(1) IMP => Xanthosine 5'-phosphate. IMP + NAD+ + H2O <=> Xanthosine 5'-phosphate + NADH + H+ (R01130, EC 1.1.1.205). Catalysed by IMP dehydrogenase: CNBA4070.
(2) Xanthosine 5'-phosphate => GMP. ATP + Xanthosine 5'-phosphate + Ammonia <=> AMP + Diphosphate + GMP (R01230, EC 6.3.5.2). Catalysed by GMP synthase (glutamine-hydrolysing): CNBK1360. Alternatively: ATP + Xanthosine 5'-phosphate + L-Glutamine + H2O <=> AMP + Diphosphate + GMP + L-Glutamate (R01231, EC 6.3.5.2). Catalysed by GMP synthase (glutamine-hydrolysing): CNBK1360.
(3) GMP <=> GDP. ATP + GMP <=> ADP + GDP (R00332, EC 2.7.4.8). Catalysed by guanylate kinase: CNBD1530.
(4) GDP <=> GTP. ATP + GDP <=> ADP + GTP (R00330, EC 2.7.4.6). Catalysed by nucleoside-diphosphate kinase: CNBE2630, CNBJ3320.

Deoxyribonucleotide biosynthesis, ADP/GDP/CDP/UDP => dATP/dGTP/dCTP/dUTP (module M00053, complete in this genome)
(1) ADP => dADP. dADP + Thioredoxin disulfide + H2O <=> Thioredoxin + ADP (R02017, EC 1.17.4.1). Catalysed by ribonucleoside-diphosphate reductase subunit M1: CNBE3330; ribonucleoside-diphosphate reductase subunit M2: CNBK0970, CNBK2010.
(2) dADP <=> dATP. ATP + dADP <=> ADP + dATP (R01137, EC 2.7.4.6). Catalysed by nucleoside-diphosphate kinase: CNBE2630, CNBJ3320.
(3) New starting compound: GDP => dGDP. dGDP + Thioredoxin disulfide + H2O <=> GDP + Thioredoxin (R02019, EC 1.17.4.1). Catalysed by ribonucleoside-diphosphate reductase subunit M1: CNBE3330; ribonucleoside-diphosphate reductase subunit M2: CNBK0970, CNBK2010.
(4) dGDP <=> dGTP. ATP + dGDP <=> ADP + dGTP (R01857, EC 2.7.4.6). Catalysed by nucleoside-diphosphate kinase: CNBE2630, CNBJ3320.
(5) New starting compound: CDP => dCDP. dCDP + Thioredoxin disulfide + H2O <=> Thioredoxin + CDP (R02024, EC 1.17.4.1). Catalysed by ribonucleoside-diphosphate reductase subunit M1: CNBE3330; ribonucleoside-diphosphate reductase subunit M2: CNBK0970, CNBK2010.
(6) dCDP => dCTP. ATP + dCDP <=> ADP + dCTP (R02326, EC 2.7.4.6). Catalysed by nucleoside-diphosphate kinase: CNBE2630, CNBJ3320.
(7) New starting compound: UDP => dUDP. dUDP + Thioredoxin disulfide + H2O <=> Thioredoxin + UDP (R02018, EC 1.17.4.1). Catalysed by ribonucleoside-diphosphate reductase subunit M1: CNBE3330; ribonucleoside-diphosphate reductase subunit M2: CNBK0970, CNBK2010.
(8) dUDP => dUTP. ATP + dUDP <=> ADP + dUTP (R02331, EC 2.7.4.6). Catalysed by nucleoside-diphosphate kinase: CNBE2630, CNBJ3320.

De novo purine biosynthesis, PRPP + glutamine => IMP (module M00048, partly present)
(1) 5-Phospho-alpha-D-ribose 1-diphosphate + L-Glutamine => 5-Phosphoribosylamine. 5-Phosphoribosylamine + Diphosphate + L-Glutamate <=> L-Glutamine + 5-Phospho-alpha-D-ribose 1-diphosphate + H2O (R01072, EC 2.4.2.14). Catalysed by amidophosphoribosyltransferase: CNBC2480.
(2) 5-Phosphoribosylamine => 5'-Phosphoribosylglycinamide. ATP + 5-Phosphoribosylamine + Glycine <=> ADP + Orthophosphate + 5'-Phosphoribosylglycinamide (R04144, EC 6.3.4.13). Catalysed by phosphoribosylamine--glycine ligase / phosphoribosylformylglycinamidine cyclo-ligase: CNBN0420.
(3) 5'-Phosphoribosylglycinamide => 5'-Phosphoribosyl-N-formylglycinamide. 10-Formyltetrahydrofolate + 5'-Phosphoribosylglycinamide <=> Tetrahydrofolate + 5'-Phosphoribosyl-N-formylglycinamide (R04325, EC 2.1.2.2). Catalysed by phosphoribosylglycinamide formyltransferase: CNBC3050.
(4) 5'-Phosphoribosyl-N-formylglycinamide => 2-(Formamido)-N1-(5'-phosphoribosyl)acetamidine. ATP + 5'-Phosphoribosyl-N-formylglycinamide + L-Glutamine + H2O <=> ADP + Orthophosphate + 2-(Formamido)-N1-(5'-phosphoribosyl)acetamidine + L-Glutamate (R04463, EC 6.3.5.3). Catalysed by phosphoribosylformylglycinamidine synthase: CNBH3160.
(5) 2-(Formamido)-N1-(5'-phosphoribosyl)acetamidine => Aminoimidazole ribotide. ATP + 2-(Formamido)-N1-(5'-phosphoribosyl)acetamidine <=> ADP + Orthophosphate + Aminoimidazole ribotide (R04208, EC 6.3.3.1). Catalysed by phosphoribosylamine--glycine ligase / phosphoribosylformylglycinamidine cyclo-ligase: CNBN0420.
(6) Aminoimidazole ribotide => 5-Carboxyamino-1-(5-phospho-D-ribosyl)imidazole. Reaction R07404. No gene is listed for this step.
(7) 5-Carboxyamino-1-(5-phospho-D-ribosyl)imidazole <=> 1-(5-Phospho-D-ribosyl)-5-amino-4-imidazolecarboxylate. Reaction R07405. No gene is listed for this step.
* Alternative to steps 6-7: Aminoimidazole ribotide <=> 1-(5-Phospho-D-ribosyl)-5-amino-4-imidazolecarboxylate. 1-(5-Phospho-D-ribosyl)-5-amino-4-imidazolecarboxylate <=> Aminoimidazole ribotide + CO2 (R04209, EC 4.1.1.21). Catalysed by phosphoribosylaminoimidazole carboxylase: CNBE2520.
(8) 1-(5-Phospho-D-ribosyl)-5-amino-4-imidazolecarboxylate <=> 1-(5'-Phosphoribosyl)-5-amino-4-(N-succinocarboxamide)-imidazole. Reaction R04591. No gene is listed for this step.
(9) 1-(5'-Phosphoribosyl)-5-amino-4-(N-succinocarboxamide)-imidazole <=> 1-(5'-Phosphoribosyl)-5-amino-4-imidazolecarboxamide. 1-(5'-Phosphoribosyl)-5-amino-4-(N-succinocarboxamide)-imidazole <=> Fumarate + 1-(5'-Phosphoribosyl)-5-amino-4-imidazolecarboxamide (R04559, EC 4.3.2.2). Catalysed by adenylosuccinate lyase: CNBG1690.
(10) 1-(5'-Phosphoribosyl)-5-amino-4-imidazolecarboxamide => 1-(5'-Phosphoribosyl)-5-formamido-4-imidazolecarboxamide. 10-Formyltetrahydrofolate + 1-(5'-Phosphoribosyl)-5-amino-4-imidazolecarboxamide <=> Tetrahydrofolate + 1-(5'-Phosphoribosyl)-5-formamido-4-imidazolecarboxamide (R04560, EC 2.1.2.3). Catalysed by phosphoribosylaminoimidazolecarboxamide formyltransferase / IMP cyclohydrolase: CNBA6600.
(11) 1-(5'-Phosphoribosyl)-5-formamido-4-imidazolecarboxamide <=> IMP. IMP + H2O <=> 1-(5'-Phosphoribosyl)-5-formamido-4-imidazolecarboxamide (R01127, EC 3.5.4.10). Catalysed by phosphoribosylaminoimidazolecarboxamide formyltransferase / IMP cyclohydrolase: CNBA6600.

Purine degradation, xanthine => urea (module M00546, partly present)
(1) Xanthine => Urate. Reaction R02103 or R02107. No gene is listed for this step.
(2) Urate => 5-Hydroxyisourate. Urate + Oxygen + H2O <=> 5-Hydroxyisourate + Hydrogen peroxide (R02106, EC 1.7.3.3). Catalysed by urate oxidase: CNBH2300.
(3) 5-Hydroxyisourate => 5-Hydroxy-2-oxo-4-ureido-2,5-dihydro-1H-imidazole-5-carboxylate. 5-Hydroxyisourate + H2O <=> 5-Hydroxy-2-oxo-4-ureido-2,5-dihydro-1H-imidazole-5-carboxylate (R06601, EC 3.5.2.17). Catalysed by 5-hydroxyisourate hydrolase: CNBF1580.
(4) 5-Hydroxy-2-oxo-4-ureido-2,5-dihydro-1H-imidazole-5-carboxylate => (S)-Allantoin. Reaction R06604. No gene is listed for this step.
(5) (S)-Allantoin <=> Allantoate. (S)-Allantoin + H2O <=> Allantoate (R02425, EC 3.5.2.5). Catalysed by allantoinase: CNBD5530.
(6) Allantoate <=> Urea. Allantoate + H2O <=> (S)-Ureidoglycolate + Urea (R02422, EC 3.5.3.4). Catalysed by allantoicase: CNBD4020.

Guanine ribonucleotide degradation, GMP => Urate (module M00959, partly present)
(1) GMP => Guanosine. GMP + H2O <=> Guanosine + Orthophosphate (R01227, EC 3.1.3.5). Catalysed by 5'-nucleotidase: CNBF0830.
(2) Guanosine <=> Guanine. Reaction R02147. No gene is listed for this step.
(3) Guanine => Xanthine. Guanine + H2O <=> Xanthine + Ammonia (R01676, EC 3.5.4.3). Catalysed by guanine deaminase: CNBN0980.
(4) Xanthine => Urate. Reaction R02103 or R02107. No gene is listed for this step.

Further reactions
* AMP => IMP. AMP + H2O <=> IMP + Ammonia (R00181, EC 3.5.4.6). Catalysed by AMP deaminase: CNBC3640.
* IMP => Inosine. IMP + H2O <=> Inosine + Orthophosphate (R01126, EC 3.1.3.5). Catalysed by 5'-nucleotidase: CNBF0830.
* AMP => Adenosine. AMP + H2O <=> Adenosine + Orthophosphate (R00183, EC 3.1.3.5). Catalysed by 5'-nucleotidase: CNBF0830.
* D-Ribose 5-phosphate => 5-Phospho-alpha-D-ribose 1-diphosphate. ATP + D-Ribose 5-phosphate <=> AMP + 5-Phospho-alpha-D-ribose 1-diphosphate (R01049, EC 2.7.6.1). Catalysed by ribose-phosphate pyrophosphokinase: CNBG2320, CNBL0310.
* 1-(5'-Phosphoribosyl)-5-amino-4-imidazolecarboxamide <=> 5-Amino-4-imidazolecarboxyamide. 1-(5'-Phosphoribosyl)-5-amino-4-imidazolecarboxamide + Diphosphate <=> 5-Amino-4-imidazolecarboxyamide + 5-Phospho-alpha-D-ribose 1-diphosphate (R04378, EC 2.4.2.7). Catalysed by adenine phosphoribosyltransferase: CNBD1330.
* dAMP <=> dADP. ATP + dAMP <=> ADP + dADP (R01547, EC 2.7.4.3). Catalysed by adenylate kinase: CNBK0080; adenylate kinase: CNBL2420.
* dAMP <=> Deoxyadenosine. dAMP + H2O <=> Deoxyadenosine + Orthophosphate (R02088, EC 3.1.3.5, 3.1.3.89). Catalysed by 5'-nucleotidase: CNBF0830; 5'-deoxynucleotidase: CNBD1660.
* AMP <=> Adenine. AMP + Diphosphate <=> Adenine + 5-Phospho-alpha-D-ribose 1-diphosphate (R00190, EC 2.4.2.7). Catalysed by adenine phosphoribosyltransferase: CNBD1330.
* Adenosine <=> AMP. ATP + Adenosine <=> ADP + AMP (R00185, EC 2.7.1.20). Catalysed by adenosine kinase: CNBN2170.
* Xanthosine 5'-phosphate => Xanthosine. Xanthosine 5'-phosphate + H2O <=> Xanthosine + Orthophosphate (R02719, EC 3.1.3.5). Catalysed by 5'-nucleotidase: CNBF0830.
* Urea => HCO3- + Ammonia. Urea + 2 H2O <=> HCO3- + 2 Ammonia (R13420, EC 3.5.1.5). Catalysed by urease: CNBL1900.
* ADP => AMP. ADP + H2O <=> AMP + Orthophosphate (R00122, EC 3.6.1.5). Catalysed by Golgi apyrase: CNBF4410.
* ADP => P1,P4-Bis(5'-adenosyl)tetraphosphate. ADP + ATP <=> Orthophosphate + P1,P4-Bis(5'-adenosyl)tetraphosphate (R00126, EC 2.7.7.53). Catalysed by sulfate adenylyltransferase (ADP) / ATP adenylyltransferase: CNBI2740.
* ATP => ADP. ATP + H2O <=> ADP + Orthophosphate (R00086, EC 3.6.1.5). Catalysed by Golgi apyrase: CNBF4410.
* ATP => 3',5'-Cyclic AMP. ATP <=> 3',5'-Cyclic AMP + Diphosphate (R00089, EC 4.6.1.1). Catalysed by adenylate cyclase: CNBG1080.
* GDP => GMP. GDP + H2O <=> GMP + Orthophosphate (R00328, EC 3.6.1.5). Catalysed by Golgi apyrase: CNBF4410.
* dGTP => dGMP. dGTP + H2O <=> dGMP + Diphosphate (R01855, EC 3.6.1.-). Catalysed by XTP/dITP diphosphohydrolase: CNBA2890.
* dGMP <=> Deoxyguanosine. dGMP + H2O <=> Deoxyguanosine + Orthophosphate (R01968, EC 3.1.3.5, 3.1.3.89). Catalysed by 5'-nucleotidase: CNBF0830; 5'-deoxynucleotidase: CNBD1660.
* dGMP <=> dGDP. ATP + dGMP <=> ADP + dGDP (R02090, EC 2.7.4.8). Catalysed by guanylate kinase: CNBD1530.
* N6-Succino-2-amino-2'-deoxyadenylate => dZMP. N6-Succino-2-amino-2'-deoxyadenylate <=> dZMP + Fumarate (R12851, EC 4.3.2.2). Catalysed by adenylosuccinate lyase: CNBG1690.
* dZMP => dZDP. dZMP + ATP <=> dZDP + ADP (R12852, EC 2.7.4.8). Catalysed by guanylate kinase: CNBD1530.
* dZDP => dZTP. dZDP + ATP <=> dZTP + ADP (R12853, EC 2.7.4.6). Catalysed by nucleoside-diphosphate kinase: CNBE2630, CNBJ3320.
* GTP => GDP. GTP + H2O <=> GDP + Orthophosphate (R00335, EC 3.6.1.5). Catalysed by Golgi apyrase: CNBF4410.
* Guanosine 3'-diphosphate 5'-triphosphate <=> Guanosine 3',5'-bis(diphosphate). Guanosine 3'-diphosphate 5'-triphosphate + H2O <=> Guanosine 3',5'-bis(diphosphate) + Orthophosphate (R03409, EC 3.6.1.11). Catalysed by exopolyphosphatase: CNBH1840.
* Guanosine 3',5'-bis(diphosphate) <=> GDP. Guanosine 3',5'-bis(diphosphate) + H2O <=> GDP + Diphosphate (R00336, EC 3.1.7.2). Catalysed by guanosine-3',5'-bis(diphosphate) 3'-pyrophosphohydrolase: CNBD3000.
* GTP => 3',5'-Cyclic GMP. GTP <=> 3',5'-Cyclic GMP + Diphosphate (R00434, EC 4.6.1.1). Catalysed by adenylate cyclase: CNBG1080.
* P1,P3-Bis(5'-adenosyl) triphosphate => ADP. P1,P3-Bis(5'-adenosyl) triphosphate + H2O <=> ADP + AMP (R00187, EC 3.6.1.29). Catalysed by bis(5'-adenosyl)-triphosphatase: CNBL1930.
* ITP => IDP. ITP + H2O <=> IDP + Orthophosphate (R00719, EC 3.6.1.5). Catalysed by Golgi apyrase: CNBF4410.
* IDP <=> ITP. ATP + IDP <=> ADP + ITP (R00722, EC 2.7.4.6). Catalysed by nucleoside-diphosphate kinase: CNBE2630, CNBJ3320.
* ITP => IMP. ITP + H2O <=> IMP + Diphosphate (R00720, EC 3.6.1.66). Catalysed by XTP/dITP diphosphohydrolase: CNBA2890.
* IDP => IMP. IDP + H2O <=> IMP + Orthophosphate (R00961, EC 3.6.1.5). Catalysed by Golgi apyrase: CNBF4410.
* ADP-ribose => D-Ribose 5-phosphate. ADP-ribose + H2O <=> AMP + D-Ribose 5-phosphate (R01054, EC 3.6.1.13, 3.6.1.-). Catalysed by ADP-ribose diphosphatase: CNBC1230.
* alpha-D-Ribose 1-phosphate <=> D-Ribose 5-phosphate (R01057, EC 5.4.2.2). Catalysed by phosphoglucomutase: CNBN0410.
* XTP => Xanthosine 5'-phosphate. XTP + H2O <=> Xanthosine 5'-phosphate + Diphosphate (R02720, EC 3.6.1.66). Catalysed by XTP/dITP diphosphohydrolase: CNBA2890.
* dIDP <=> dITP. ATP + dIDP <=> ADP + dITP (R03530, EC 2.7.4.6). Catalysed by nucleoside-diphosphate kinase: CNBE2630, CNBJ3320.
* dITP => 2'-Deoxyinosine 5'-phosphate. dITP + H2O <=> 2'-Deoxyinosine 5'-phosphate + Diphosphate (R03531, EC 3.6.1.66). Catalysed by XTP/dITP diphosphohydrolase: CNBA2890.
* Sulfate => Adenylyl sulfate. ATP + Sulfate <=> Diphosphate + Adenylyl sulfate (R00529, EC 2.7.7.4). Catalysed by sulfate adenylyltransferase: CNBH3400.
* Adenylyl sulfate => P1,P4-Bis(5'-adenosyl)tetraphosphate. Adenylyl sulfate + ATP <=> Sulfate + P1,P4-Bis(5'-adenosyl)tetraphosphate (R01618, EC 2.7.7.53). Catalysed by sulfate adenylyltransferase (ADP) / ATP adenylyltransferase: CNBI2740.

Modules complete in this genome
* Adenine ribonucleotide biosynthesis, IMP => ADP,ATP (M00049)
* Guanine ribonucleotide biosynthesis, IMP => GDP,GTP (M00050)
* Deoxyribonucleotide biosynthesis, ADP/GDP/CDP/UDP => dATP/dGTP/dCTP/dUTP (M00053)
* PRPP biosynthesis, ribose-5P => PRPP (M00005)
